One subsystem of blankName (saracardoso/Metabolic_Models), a genome-scale metabolic model of Homo sapiens: 104 reactions and 138 genes.

1. MAR03998, EC 3.6.1.5, 3.6.1.6
   ADP + H2O -> AMP + H+ + Pi  (cytosol)
   Genes: ENTPD2 or ENTPD1 or ENTPD3 or CANT1 or ENTPD5 or ENTPD8 or ENTPD4 or ENTPD6
   Evidence: PMID 11278936 Closed in the default model.

2. MAR04000, EC 4.6.1.1, 4.6.1.2
   ATP -> cAMP + PPi  (cytosol)
   Genes: (GUCY1B1 and GUCY1A1) or GUCY2C or ADCY2 or GUCY2F or ADCY7 or ADCY4 or GUCY2D or ADCY3 or ADCY10 or GUCY1A2 or ADCY8 or NPR2 or ADCY9 or ADCY1 or NPR1 or ADCY5 or ADCY6
   Evidence: PMID 10966920, 15659711

3. MAR04014, EC 3.1.4.17
   cAMP + H2O -> AMP + H+  (cytosol)
   Genes: PDE4A or PDE8A or PDE6C or PDE4C or PDE10A or PDE8B or PDE4D or PDE1A or PDE1B or PDE11A or PDE6A or PDE6B or IL18BP or PDE5A or PDE6H or PDE3B or PDE1C or PDE6D or PDE9A or PDE7B or PDE3A or PDE4B or PDE6G or PDE2A or PDE7A
   Evidence: PMID 10441464, 11368177, 14604994, 17324123, 3007144 Closed in the default model.

4. MAR04002, EC 2.7.4.3
   2 ADP -> AMP + ATP  (cytosol)
   Genes: AK2 or AK6 or AK1 or AK7 or AK3 or AK5 or AK9 or AK4 or AK8 or TAF9
   Evidence: PMID 16798851, 1969292, 211388, 6182143, 6244157 Closed in the default model.

5. MAR04004, EC 2.7.4.3
   2 ADP -> AMP + ATP  (mitochondria)
   Genes: AK2 or AK6 or AK1 or AK7 or AK3 or AK5 or AK9 or AK4 or AK8 or TAF9
   Evidence: PMID 16798851, 1969292, 211388, 6182143, 6244157 Closed in the default model.

6. MAR04010, EC 3.1.3.5
   AMP + H2O -> adenosine + Pi  (cytosol)
   Genes: ACP3 or NT5C2 or NT5C1A or NT5C3A or NT5C or NT5E or NT5C3B or RBAK or NT5C1B or NT5M or NT5C1B-RDH14
   Evidence: PMID 1550832 Closed in the default model.

7. MAR04012, EC 2.7.1.20, 2.7.1.74
   adenosine + ATP -> ADP + AMP + H+  (cytosol)
   Genes: ADK or DCK
   Evidence: PMID 132087, 3030413, 6315069

8. MAR04481, EC 3.5.4.4
   adenosine + H2O -> inosine + NH3  (cytosol)
   Genes: ADA2 or ADA
   Evidence: PMID 15016824

9. MAR04574, EC 2.4.2.1
   inosine + Pi <-> hypoxanthine + ribose-1-phosphate  (cytosol)
   Genes: PNP
   Evidence: PMID 2301, 37803

10. MAR04418, EC 2.4.2.8
   IMP + PPi <-> hypoxanthine + PRPP  (cytosol)
   Genes: HPRT1
   Evidence: PMID 16861950

11. MAR04519, EC 1.17.1.4
   H2O + hypoxanthine + NAD+ -> H+ + NADH + xanthine  (cytosol)
   Genes: XDH
   Evidence: PMID 2713424, 8248161 Closed in the default model.

12. MAR04646, EC 1.17.1.4
   H2O + NAD+ + xanthine -> H+ + NADH + urate  (cytosol)
   Genes: XDH
   Evidence: PMID 11246119, 12632927 Closed in the default model.

13. MAR06602, EC 1.11.1.7
   H2O2 + urate -> alloxan + 2 H+ + urea  (cytosol)
   Genes: PRDX6 or EPX or PXDN or PXDNL or LPO
   Evidence: PMID 10600166 Closed in the default model.

14. MAR06611, EC 1.7.3.3
   H2O + O2 + urate <-> 5-hydroxyisourate + H2O2  (cytosol)

15. MAR06610
   5-hydroxyisourate + H2O -> allantoin + CO2  (cytosol)
   Evidence: PMID 8248161, 11342423

16. RE2591C, EC 2.5.1.18
   urate -> H+ + urate radical  (cytosol)
   Evidence: PMID 8325534 Closed in the default model.

17. MAR06605
   H2O + urate radical -> hydroxide + urate  (cytosol)
   Evidence: PMID 8325534 Closed in the default model.

18. MAR06606
   ascorbate + urate radical -> monodehydroascorbate + urate  (cytosol)
   Evidence: PMID 8325534 Closed in the default model.

19. MAR06607
   H2O + urate radical -> hydroxyl radical + urate  (cytosol) Closed in the default model.

20. MAR04649, EC 1.17.3.2
   H2O + O2 + xanthine -> H2O2 + urate  (cytosol)
   Genes: XDH
   Evidence: PMID 16087479, 1643670, 16756494, 18600557, 8343533

21. MAR04663, EC 2.4.2.1
   Pi + xanthosine <-> ribose-1-phosphate + xanthine  (cytosol)
   Genes: PNP
   Evidence: PMID 2301, 37803

22. MAR04651, EC 2.4.2.15, 2.4.2.1
   guanosine + Pi <-> guanine + ribose-1-phosphate  (cytosol)
   Genes: PNP
   Evidence: PMID 2301, 37803

23. MAR04452, EC 2.4.2.8
   GMP + PPi <-> guanine + PRPP  (cytosol)
   Genes: HPRT1
   Evidence: PMID 15178494, 17081813, 7402756

24. MAR04518, EC 3.5.4.3
   guanine + H2O -> NH3 + xanthine  (cytosol)
   Genes: GDA
   Evidence: PMID 10348987, 14342518, 16742482, 4821397, 4822729, 950009 Closed in the default model.

25. MAR04664, EC 2.4.2.22
   PRPP + xanthine -> PPi + xanthosine-5-phosphate  (cytosol)
   Genes: HPRT1

26. MAR04046, EC 6.3.5.2
   ATP + glutamine + H2O + xanthosine-5-phosphate -> AMP + glutamate + GMP + 2 H+ + PPi  (cytosol)
   Genes: GMPS
   Evidence: PMID 3436958, 6260205, 8089153

27. MAR04020, EC 2.7.4.8
   ADP + GDP <-> ATP + GMP  (cytosol)
   Genes: GUK1
   Evidence: PMID 8663313

28. MAR04419, EC 1.7.1.7
   GMP + H+ + NADPH -> IMP + NADP+ + NH3  (cytosol)
   Genes: GMPR2 or GMPR
   Evidence: PMID 12009299, 12669231 Closed in the default model.

29. MAR04038, EC 3.5.4.10
   FAICAR <-> H2O + IMP  (cytosol)
   Genes: ATIC
   Evidence: PMID 8567683, 9332377

30. MAR04040, EC 1.1.1.205
   H2O + IMP + NAD+ -> H+ + NADH + xanthosine-5-phosphate  (cytosol)
   Genes: IMPDH1 or IMPDH2
   Evidence: PMID 4371273

31. MAR04453, EC 6.3.4.1
   ATP + NH3 + xanthosine-5-phosphate -> AMP + GMP + H+ + PPi  (cytosol)
   Genes: GMPS
   Evidence: PMID 6260205, 6698284, 7559506, 7706277, 8089153

32. MAR04449, EC 3.1.3.5
   GMP + H2O -> guanosine + Pi  (cytosol)
   Genes: ACP3 or NT5C2 or NT5C1A or NT5C3A or NT5C or NT5E or NT5C3B or RBAK or NT5C1B or NT5M or NT5C1B-RDH14
   Evidence: PMID 10899995 Closed in the default model.

33. MAR04705, EC 3.1.3.5
   H2O + xanthosine-5-phosphate -> Pi + xanthosine  (cytosol)
   Genes: ACP3 or NT5C2 or NT5C1A or NT5C3A or NT5C or NT5E or NT5C3B or RBAK or NT5C1B or NT5M or NT5C1B-RDH14
   Evidence: PMID 11690631, 17405878, 6284244, 7999131 Closed in the default model.

34. MAR04042, EC 6.3.4.4
   aspartate + GTP + IMP -> adenylosuccinate + GDP + 2 H+ + Pi  (cytosol)
   Genes: ADSS2 or ADSS1
   Evidence: PMID 1592113

35. MAR04412, EC 4.3.2.2
   AMP + fumarate <-> adenylosuccinate  (cytosol)
   Genes: TNRC6B or ADSL
   Evidence: PMID 1872474

36. MAR04417, EC 3.1.3.5
   H2O + IMP -> inosine + Pi  (cytosol)
   Genes: ACP3 or NT5C2 or NT5C1A or NT5C3A or NT5C or NT5E or NT5C3B or RBAK or NT5C1B or NT5M or NT5C1B-RDH14
   Evidence: PMID 11690631, 7999131 Closed in the default model.

37. Insosine Kinase
   ATP + inosine -> ADP + H+ + IMP  (cytosol) Closed in the default model.

38. MAR04603, EC 2.4.2.1, 2.4.2.4
   2-deoxy-D-ribose-1-phosphate + guanine <-> deoxyguanosine + Pi  (cytosol)
   Genes: TYMP or PNP
   Evidence: PMID 2301, 37803

39. MAR04600, EC 2.7.1.113
   ATP + deoxyguanosine -> ADP + dGMP + H+  (cytosol)
   Genes: DGUOK
   Evidence: PMID 15748706

40. MAR04602, EC 3.1.3.5
   dGMP + H2O -> deoxyguanosine + Pi  (cytosol)
   Genes: ACP3 or NT5C2 or NT5C1A or NT5C3A or NT5C or NT5E or NT5C3B or RBAK or NT5C1B or NT5M or NT5C1B-RDH14
   Evidence: PMID 11690631, 17405878, 6284244, 7999131 Closed in the default model.

41. MAR05353, EC 2.7.4.8
   ADP + dGDP <-> ATP + dGMP  (cytosol)
   Genes: GUK1
   Evidence: PMID 164875, 211390, 3024975, 4307347, 5552394

42. MAR04085, EC 2.4.2.7
   AMP + PPi <-> adenine + PRPP  (cytosol)
   Genes: APRT
   Evidence: PMID 6778226, 692402

43. MAR04695, EC 2.4.2.1, 2.4.2.4
   2-deoxy-D-ribose-1-phosphate + adenine <-> deoxyadenosine + Pi  (cytosol)
   Genes: TYMP or PNP
   Evidence: PMID 2301, 37803

44. MAR04694, EC 3.5.4.4
   deoxyadenosine + H2O -> deoxyinosine + NH3  (cytosol)
   Genes: ADA2 or ADA
   Evidence: PMID 12381379, 4625871, 9388

45. MAR04709, EC 2.4.2.1, 2.4.2.4
   2-deoxy-D-ribose-1-phosphate + hypoxanthine <-> deoxyinosine + Pi  (cytosol)
   Genes: TYMP or PNP
   Evidence: PMID 2301, 37803

46. MAR09797
   adenine + H2O -> hypoxanthine + NH3  (cytosol) Closed in the default model.

47. MAR04520, EC 1.17.3.2
   H2O + hypoxanthine + O2 -> H2O2 + xanthine  (cytosol)
   Genes: XDH
   Evidence: PMID 11993848, 1643670, 3010873, 8343533 Closed in the default model.

48. MAR04406, EC 2.4.2.14
   glutamine + H2O + PRPP -> 5-phosphoribosylamine + glutamate + PPi  (cytosol)
   Genes: PPAT
   Evidence: PMID 447621, 8380692

49. MAR04799, EC 6.3.4.13
   5-phosphoribosylamine + ATP + glycine -> ADP + GAR + H+ + Pi  (cytosol)
   Genes: GART
   Evidence: PMID 8299947

50. Adenosine Kinase
   adenosine + GTP -> AMP + GDP + H+  (cytosol)
   Evidence: PMID 16816105, 17403938 Closed in the default model.

51. Adenosine Kinase
   adenosine + dGTP -> AMP + dGDP + H+  (cytosol)
   Evidence: PMID 16816105, 17403938 Closed in the default model.

52. MAR04573, EC 2.7.1.40
   dGDP + H+ + PEP -> dGTP + pyruvate  (cytosol)
   Genes: PKM or PKLR
   Evidence: PMID 1009117, 7154942

53. MAR04570, EC 2.7.4.6
   ADP + dGTP -> ATP + dGDP  (cytosol)
   Genes: NME1-NME2 or NME3 or NME4 or NME5 or NME7 or NME6 or NME1 or NME2
   Evidence: PMID 11768308, 2546816, 2832402 Closed in the default model.

54. MAR04081, EC 3.1.3.5
   AMP + H2O -> adenosine + Pi  (extracellular)
   Genes: ACP3 or NT5C2 or NT5C1A or NT5C3A or NT5C or NT5E or NT5C3B or RBAK or NT5C1B or NT5M or NT5C1B-RDH14
   Evidence: PMID 1550832 Closed in the default model.

55. MAR04482, EC 3.5.4.4
   adenosine + H2O -> inosine + NH3  (extracellular)
   Genes: ADA2 or ADA
   Evidence: PMID 15016824

56. MAR04082, EC 3.1.3.5
   AMP + H2O -> adenosine + Pi  (mitochondria)
   Genes: ACP3 or NT5C2 or NT5C1A or NT5C3A or NT5C or NT5E or NT5C3B or RBAK or NT5C1B or NT5M or NT5C1B-RDH14
   Evidence: PMID 1550832 Closed in the default model.

57. MAR04022, EC 4.6.1.1, 4.6.1.2
   GTP -> cGMP + PPi  (cytosol)
   Genes: (GUCY1B1 and GUCY1A1) or GUCY2C or ADCY2 or GUCY2F or ADCY7 or ADCY4 or GUCY2D or ADCY3 or ADCY10 or GUCY1A2 or ADCY8 or NPR2 or ADCY9 or ADCY1 or NPR1 or ADCY5 or ADCY6
   Evidence: PMID 11952099

58. MAR04048, EC 3.1.4.17, 3.1.4.35
   cGMP + H2O -> GMP + H+  (cytosol)
   Genes: PDE4A or PDE8A or PDE6C or PDE4C or PDE10A or PDE8B or PDE4D or PDE1A or PDE1B or PDE11A or PDE6A or PDE6B or IL18BP or PDE5A or PDE6H or PDE3B or PDE1C or PDE6D or PDE9A or PDE7B or PDE3A or PDE4B or PDE6G or PDE2A or PDE7A
   Evidence: PMID 14604994 Closed in the default model.

59. MAR04080, EC 3.5.4.17, 3.5.4.6
   AMP + H2O -> IMP + NH3  (cytosol)
   Genes: AMPD2 or AMPD1 or AMPD3
   Evidence: PMID 12482028, 7034783 Closed in the default model.

60. MAR04086, EC 2.4.2.7
   AMP + PPi <-> adenine + PRPP  (extracellular)
   Genes: APRT
   Evidence: PMID 6778226, 692402

61. MAR04134, EC 3.6.1.5, 3.6.1.6, 3.6.1.42
   GDP + H2O -> GMP + H+ + Pi  (extracellular)
   Genes: ENTPD2 or ENTPD1 or ENTPD3 or CANT1 or ENTPD5 or ENTPD8 or ENTPD4 or ENTPD6
   Evidence: PMID 8529670

62. MAR04450, EC 3.1.3.5
   GMP + H2O -> guanosine + Pi  (extracellular)
   Genes: ACP3 or NT5C2 or NT5C1A or NT5C3A or NT5C or NT5E or NT5C3B or RBAK or NT5C1B or NT5M or NT5C1B-RDH14
   Evidence: PMID 10899995

63. MAR04135, EC 2.7.4.8
   ADP + GDP <-> ATP + GMP  (mitochondria)
   Genes: GUK1
   Evidence: PMID 8663313

64. MAR04451, EC 2.7.1.73
   ADP + GMP + H+ -> ATP + guanosine  (mitochondria)

65. MAR04168, EC 3.6.1.19, 3.6.1.8
   GTP + H2O -> GMP + H+ + PPi  (cytosol)
   Genes: ITPA
   Evidence: PMID 11278832, 4310599

66. MAR04171, EC 2.7.1.40
   GDP + H+ + PEP -> GTP + pyruvate  (cytosol)
   Genes: PKM or PKLR
   Evidence: PMID 1009117, 7154942

67. MAR04290, EC 3.6.1.5
   H2O + ITP -> H+ + IDP + Pi  (extracellular)
   Genes: ENTPD1 or ENTPD3 or ENTPD8
   Evidence: PMID 15652174, 16752921, 17095758 Closed in the default model.

68. MAR04486, EC 2.7.1.1
   glucose + ITP -> glucose-6-phosphate + H+ + IDP  (cytosol)
   Genes: HKDC1 or HK1 or HK2 or HK3
   Evidence: PMID 16906315, 7061426, 7150652, 8717435 Closed in the default model.

69. MAR04488, EC 2.7.1.1
   fructose + ITP -> fructose-6-phosphate + H+ + IDP  (cytosol)
   Genes: HKDC1 or HK1 or HK2 or HK3
   Evidence: PMID 16906315, 7061426, 7150652, 8717435 Closed in the default model.

70. MAR04492, EC 2.7.1.1
   ITP + mannose -> H+ + IDP + mannose-6-phosphate  (cytosol)
   Genes: HKDC1 or HK1 or HK2 or HK3
   Evidence: PMID 16906315, 7061426, 7150652, 8717435 Closed in the default model.

71. MAR04495, EC 2.7.1.1
   glucosamine + ITP -> glucosamine-6-phosphate + H+ + IDP  (cytosol)
   Genes: HKDC1 or HK1 or HK2 or HK3
   Evidence: PMID 16906315, 7061426, 7150652, 8717435 Closed in the default model.

72. MAR04611, EC 1.17.4.1
   ATP + thioredoxin -> dATP + H2O + oxidized thioredoxin  (cytosol)
   Genes: (RRM2B and TXN2 and RRM1 and RRM2) or (RRM2B and TXN and RRM1 and RRM2)
   Evidence: PMID 6121703, 8074691

73. MAR04487, EC 2.7.1.1
   dATP + glucose -> dADP + glucose-6-phosphate + H+  (cytosol)
   Genes: HKDC1 or HK1 or HK2 or HK3
   Evidence: PMID 16906315, 7061426, 7150652, 8717435 Closed in the default model.

74. MAR04421, EC 2.7.1.40
   dADP + H+ + PEP -> dATP + pyruvate  (cytosol)
   Genes: PKM or PKLR
   Evidence: PMID 1009117, 7154942

75. MAR04489, EC 2.7.1.1
   dATP + fructose -> dADP + fructose-6-phosphate + H+  (cytosol)
   Genes: HKDC1 or HK1 or HK2 or HK3
   Evidence: PMID 16906315, 7061426, 7150652, 8717435

76. MAR04480, EC 2.7.4.11, 2.7.4.3
   ADP + dADP -> ATP + dAMP  (cytosol)
   Genes: AK2 or ACADVL or AK6 or ACOX3 or AK1 or ACADM or AK7 or AK3 or ACAD8 or AK5 or AK9 or AK4 or AK8 or ACAD9
   Evidence: PMID 11768308 Closed in the default model.

77. MAR04632, EC 3.1.3.5
   dAMP + H2O -> deoxyadenosine + Pi  (cytosol)
   Genes: ACP3 or NT5C2 or NT5C1A or NT5C3A or NT5C or NT5E or NT5C3B or RBAK or NT5C1B or NT5M or NT5C1B-RDH14
   Evidence: PMID 11690631, 17405878, 6284244, 7999131 Closed in the default model.

78. MAR04493, EC 2.7.1.1
   dATP + mannose -> dADP + H+ + mannose-6-phosphate  (cytosol)
   Genes: HKDC1 or HK1 or HK2 or HK3
   Evidence: PMID 16906315, 7061426, 7150652, 8717435

79. MAR04496, EC 2.7.1.1
   dATP + glucosamine -> dADP + glucosamine-6-phosphate + H+  (cytosol)
   Genes: HKDC1 or HK1 or HK2 or HK3
   Evidence: PMID 16906315, 7061426, 7150652, 8717435

80. MAR04044, EC 2.7.4.6
   ADP + dATP -> ATP + dADP  (cytosol)
   Genes: NME1-NME2 or NME3 or NME4 or NME5 or NME7 or NME6 or NME1 or NME2
   Evidence: PMID 11768308 Closed in the default model.

81. MAR04612, EC 1.17.4.1
   ADP + thioredoxin -> dADP + H2O + oxidized thioredoxin  (cytosol)
   Genes: (RRM2B and TXN2 and RRM1 and RRM2) or (RRM2B and TXN and RRM1 and RRM2)
   Evidence: PMID 6121703, 8074691

82. MAR04614, EC 1.17.4.1
   GTP + thioredoxin -> dGTP + H2O + oxidized thioredoxin  (cytosol)
   Genes: (RRM2B and TXN2 and RRM1 and RRM2) or (RRM2B and TXN and RRM1 and RRM2)
   Evidence: PMID 6121703, 8074691

83. MAR04615, EC 1.17.4.1
   GDP + thioredoxin -> dGDP + H2O + oxidized thioredoxin  (cytosol)
   Genes: (RRM2B and TXN2 and RRM1 and RRM2) or (RRM2B and TXN and RRM1 and RRM2)
   Evidence: PMID 6121703, 8074691

84. MAR04617, EC 1.17.4.1
   CTP + thioredoxin -> dCTP + H2O + oxidized thioredoxin  (cytosol)
   Genes: (RRM2B and TXN2 and RRM1 and RRM2) or (RRM2B and TXN and RRM1 and RRM2)
   Evidence: PMID 6121703, 8074691

85. MAR04618, EC 1.17.4.1
   thioredoxin + UTP -> dUTP + H2O + oxidized thioredoxin  (cytosol)
   Genes: (RRM2B and TXN2 and RRM1 and RRM2) or (RRM2B and TXN and RRM1 and RRM2)
   Evidence: PMID 6121703, 8074691

86. MAR04619, EC 1.17.4.1
   CDP + thioredoxin -> dCDP + H2O + oxidized thioredoxin  (cytosol)
   Genes: (RRM2B and TXN2 and RRM1 and RRM2) or (RRM2B and TXN and RRM1 and RRM2)
   Evidence: PMID 6121703, 8074691

87. MAR04621, EC 1.17.4.1
   thioredoxin + UDP -> dUDP + H2O + oxidized thioredoxin  (cytosol)
   Genes: (RRM2B and TXN2 and RRM1 and RRM2) or (RRM2B and TXN and RRM1 and RRM2)
   Evidence: PMID 6121703, 8074691

88. MAR04804, EC 4.1.1.21
   5-phosphoribosyl-4-carboxy-5-aminoimidazole + H+ <-> AIR + CO2  (cytosol)
   Genes: PAICS
   Evidence: PMID 4772278

89. MAR04808, EC 6.3.5.3
   ATP + glutamine + H2O + N-formyl-GAR -> 5-phosphoribosylformylglycinamidine + ADP + glutamate + H+ + Pi  (cytosol)
   Genes: PFAS
   Evidence: PMID 6722784

90. MAR04802, EC 6.3.3.1
   5-phosphoribosylformylglycinamidine + ATP -> ADP + AIR + 2 H+ + Pi  (cytosol)
   Genes: GART
   Evidence: PMID 4084560

91. MAR04810, EC 6.3.2.6
   5-phosphoribosyl-4-carboxy-5-aminoimidazole + aspartate + ATP -> ADP + H+ + Pi + SAICAR  (cytosol)
   Genes: PAICS
   Evidence: PMID 17224163

92. MAR04812, EC 4.3.2.2
   AICAR + fumarate <-> SAICAR  (cytosol)
   Genes: TNRC6B or ADSL
   Evidence: PMID 1872474

93. MAR04814, EC 2.1.2.3
   10-formyl-THF + AICAR <-> FAICAR + THF  (cytosol)
   Genes: ATIC
   Evidence: PMID 11381136

94. MAR05301, EC 2.7.1.48
   GTP + uridine -> GDP + H+ + UMP  (cytosol)
   Genes: UCK1 or UCK2 or UCKL1 Closed in the default model.

95. MAR06603, EC 1.11.1.7
   H2O2 + urate <-> alloxan + 2 H+ + urea  (extracellular)
   Genes: PRDX6 or EPX or PXDN or PXDNL or LPO
   Evidence: PMID 10600166

96. MAR07144, EC 3.6.1.13, 3.6.1.53
   ADP-ribose + H2O -> AMP + 2 H+ + ribose-5-phosphate  (cytosol)
   Genes: TRPM2 or NUDT5 or ADPRM or NUDT9

97. MAR08755, EC 1.17.3.2
   H2O + hypoxanthine + O2 -> H2O2 + xanthine  (peroxisome)
   Genes: XDH Closed in the default model.

98. MAR04648, EC 1.17.1.4
   H2O + NAD+ + xanthine -> H+ + NADH + urate  (peroxisome)
   Genes: XDH
   Evidence: PMID 11246119, 12632927 Closed in the default model.

99. MAR04650, EC 1.17.3.2
   H2O + O2 + xanthine -> H2O2 + urate  (peroxisome)
   Genes: XDH
   Evidence: PMID 16087479, 1643670, 16756494, 18600557, 8343533 Closed in the default model.

100. MAR04016, EC 2.7.4.6
   ADP + GTP -> ATP + GDP  (cytosol)
   Genes: NME1-NME2 or NME3 or NME4 or NME5 or NME7 or NME6 or NME1 or NME2
   Evidence: PMID 11768308 Closed in the default model.

101. MAR04018, EC 2.7.4.6
   ADP + GTP -> ATP + GDP  (mitochondria)
   Genes: NME1-NME2 or NME3 or NME4 or NME5 or NME7 or NME6 or NME1 or NME2
   Evidence: PMID 11768308 Closed in the default model.

102. MAR04291, EC 2.7.4.6
   ADP + ITP -> ATP + IDP  (cytosol)
   Genes: NME1-NME2 or NME3 or NME4 or NME5 or NME7 or NME6 or NME1 or NME2
   Evidence: PMID 11768308 Closed in the default model.

103. MAR04420, EC 2.7.4.6
   ADP + dATP -> ATP + dADP  (mitochondria)
   Genes: NME1-NME2 or NME3 or NME4 or NME5 or NME7 or NME6 or NME1 or NME2
   Evidence: PMID 11768308 Closed in the default model.

104. MAR04572, EC 2.7.4.6
   ADP + dGTP -> ATP + dGDP  (mitochondria)
   Genes: NME1-NME2 or NME3 or NME4 or NME5 or NME7 or NME6 or NME1 or NME2
   Evidence: PMID 11768308, 2546816, 2832402 Closed in the default model.

Genes: ENTPD2, ENTPD1, ENTPD3, CANT1, ENTPD5, ENTPD8, ENTPD4, ENTPD6, GUCY1B1, GUCY1A1, GUCY2C, ADCY2, GUCY2F, ADCY7, ADCY4, GUCY2D, ADCY3, ADCY10, GUCY1A2, ADCY8, NPR2, ADCY9, ADCY1, NPR1, ADCY5, ADCY6, AK2, AK6, AK1, AK7, AK3, AK5, AK9, AK4, AK8, TAF9, ACP3, NT5C2, NT5C1A, NT5C3A, NT5C, NT5E, NT5C3B, RBAK, NT5C1B, NT5M, NT5C1B-RDH14, ADK, DCK, PDE4A, PDE8A, PDE6C, PDE4C, PDE10A, PDE8B, PDE4D, PDE1A, PDE1B, PDE11A, PDE6A, PDE6B, IL18BP, PDE5A, PDE6H, PDE3B, PDE1C, PDE6D, PDE9A, PDE7B, PDE3A, PDE4B, PDE6G, PDE2A, PDE7A, GUK1, ATIC, IMPDH1, IMPDH2, ADSS2, ADSS1, GMPS, AMPD2, AMPD1, AMPD3, APRT, ITPA, PKM, PKLR, PPAT, TNRC6B, ADSL, HPRT1, GMPR2, GMPR, ACADVL, ACOX3, ACADM, ACAD8, ACAD9, ADA2, ADA, HKDC1, HK1, HK2, HK3, GDA, XDH, PNP, DGUOK, TYMP, RRM2B, TXN2, RRM1, RRM2, TXN, GART, PAICS, PFAS, UCK1, UCK2, UCKL1, PRDX6, EPX, PXDN, PXDNL, LPO, TRPM2, NUDT5, ADPRM, NUDT9, NME1-NME2, NME3, NME4, NME5, NME7, NME6, NME1, NME2

Subsystem: Purine metabolism